Organism: Bos taurus
Category: Metabolic

## Description
A triglyceride (TG, triacylglycerol, TAG, or triacylglyceride) is an ester derived from glycerol and three fatty acids. Triglycerides are the main constituents of body fat in humans and other animals, as well as vegetable fat. They are also present in the blood to enable the bidirectional transference of adipose fat and blood glucose from the liver, and are a major component of human skin oils (Wikipedia). De novo biosynthesis of triglycerides is also known as the phosphatidic acid pathway, and it is mainly associated with the liver and adipose tissue. All membrane-localized enzymes are coloured dark green in the image. First, dihydroxyacetone phosphate (or glycerone phosphate) from glycolysis is used by the cytosolic enzyme glycerol-3-phosphate dehydrogenase [NAD(+)] to synthesize sn-glycerol 3-phosphate. Second, the mitochondrial outer membrane enzyme glycerol-3-phosphate acyltransferase esterifies an acyl-group to the sn-1 position of sn-glycerol 3-phosphate to form 1-acyl-sn-glycerol 3-phosphate (lysophosphatidic acid or LPA). The next three steps are localized to the endoplasmic reticulum membrane. The enzyme 1-acyl-sn-glycerol-3-phosphate acyltransferase converts LPA into phosphatidic acid (1,2-diacyl-sn-glycerol 3-phosphate) by esterifying an acyl-group to the sn-2 position of the glycerol backbone. Next, magnesium-dependent phosphatidate phosphatase catalyzes the conversion of phosphatidic acid into diacylglycerol. Last, the enzyme diacylglycerol O-acyltransferase synthesizes triacylglycerol from diacylglycerol and a fatty acyl-CoA.

## Proteins
Glycerol-3-phosphate dehydrogenase [NAD(+)], cytoplasmic (GPD1, Q5EA88); Dihydroxyacetone phosphate acyltransferase (GNPAT, A4IF87); Lipin 1 (LPIN1, E1BPE8); Diacylglycerol O-acyltransferase 1 (DGAT1, Q8MK44); 1-acyl-sn-glycerol-3-phosphate acyltransferase alpha (AGPAT1, Q95JH2)

## Metabolites
Coenzyme A; DG(18:3(9Z,12Z,15Z)/18:4(6Z,9Z,12Z,15Z)/0:0); Dihydroxyacetone phosphate; Erucoyl-CoA; Glycerol 3-phosphate; Hydrogen Ion; LPA(18:3(9Z,12Z,15Z)/0:0); NAD; NADH; PA(18:3(9Z,12Z,15Z)/18:4(6Z,9Z,12Z,15Z)); Phosphate; Stearidonoyl-CoA; TG(18:3(9Z,12Z,15Z)/18:4(6Z,9Z,12Z,15Z)/22:1(13Z)); Water; alpha-Linolenoyl-CoA

## Reactions and transport
1. NADH + Dihydroxyacetone phosphate + Hydrogen Ion => NAD + Glycerol 3-phosphate; enzyme: Glycerol-3-phosphate dehydrogenase [NAD(+)], cytoplasmic (GPD1)
2. alpha-Linolenoyl-CoA + Glycerol 3-phosphate => Coenzyme A + LPA(18:3(9Z,12Z,15Z)/0:0); enzyme: Dihydroxyacetone phosphate acyltransferase (GNPAT)
3. Transport: LPA(18:3(9Z,12Z,15Z)/0:0) [Mitochondrial Outer Membrane] => LPA(18:3(9Z,12Z,15Z)/0:0) [Endoplasmic Reticulum Membrane]
4. LPA(18:3(9Z,12Z,15Z)/0:0) + Stearidonoyl-CoA => Coenzyme A + PA(18:3(9Z,12Z,15Z)/18:4(6Z,9Z,12Z,15Z)); enzyme: 1-acyl-sn-glycerol-3-phosphate acyltransferase alpha (AGPAT1)
5. Water + PA(18:3(9Z,12Z,15Z)/18:4(6Z,9Z,12Z,15Z)) => DG(18:3(9Z,12Z,15Z)/18:4(6Z,9Z,12Z,15Z)/0:0) + Phosphate; enzyme: Lipin 1 (LPIN1)
6. DG(18:3(9Z,12Z,15Z)/18:4(6Z,9Z,12Z,15Z)/0:0) + Erucoyl-CoA => Coenzyme A + TG(18:3(9Z,12Z,15Z)/18:4(6Z,9Z,12Z,15Z)/22:1(13Z)); enzyme: Diacylglycerol O-acyltransferase 1 (DGAT1)

## Linked pathways
Glycolysis via Dihydroxyacetone phosphate

## References
PMID 8944226

Pathway: De Novo Triacylglycerol Biosynthesis TG(18:3(9Z,12Z,15Z)/18:4(6Z,9Z,12Z,15Z)/22:1(13Z)) (SMP0075850, PW076866)